Transport, Peroxisomal in an organism or community that the file does not name
Subsystem of PP2016-00593DR3_Data3Model_Photoautotrophy (Apolinario8/UC_projeto), a genome-scale metabolic model of an organism or community that the file does not name. It holds 7 reactions and 1 gene.
The model file names no subsystems; reactions are grouped by the subsystem or pathway that their identifiers have in BiGG, VMH, KEGG or MetaCyc, so a group may be only a fragment of its pathway.

reaction | equation | compartment | EC | gene rule | PMID
fatty acyl-CoA peroxisomal transport via ABC system (16:0) | ATP [cytoplasm] + H2O [cytoplasm] + Palmitoyl-CoA (n-C16:0CoA) [cytoplasm] -> ADP [cytoplasm] + H+ [cytoplasm] + Phosphate [cytoplasm] + Palmitoyl-CoA (n-C16:0CoA) [glyoxysome] | several | - | maker_Scaffold_1263-augustus-gene-0.20 | -
nad transport, glycosomal | Nicotinamide adenine dinucleotide [glyoxysome] <-> Nicotinamide adenine dinucleotide [cytoplasm] | several | - | - | -
Acetoacetate transport via diffusion, glyoxysome | Acetoacetate [cytoplasm] <-> Acetoacetate [glyoxysome] | several | - | - | -
acetaldehyde transport via diffusion, glyoxysome | Acetaldehyde [cytoplasm] <-> Acetaldehyde [glyoxysome] | several | - | - | -
ethanol transport via diffusion, glyoxysome | Ethanol [cytoplasm] <-> Ethanol [glyoxysome] | several | - | - | -
FADH2 transport, glyoxysome | Flavin adenine dinucleotide reduced [cytoplasm] <-> Flavin adenine dinucleotide reduced [glyoxysome] | several | - | - | -
FAD transport by free diffusion, glyoxysome | Flavin adenine dinucleotide oxidized [cytoplasm] <-> Flavin adenine dinucleotide oxidized [glyoxysome] | several | - | - | -